One carbon pool by folate in Francisella cf. novicida (strain 3523)
Subsystem of Path2Models BMID000000142587, a genome-scale metabolic model of Francisella cf. novicida (strain 3523). It holds 21 reactions and 11 genes.
The model assigns no subsystems; reactions are grouped by the KEGG pathway of their KEGG reaction, so a group may be only a fragment of its pathway. Arrows are two-way because the pipeline did not curate directions.

reaction | equation | compartment | EC | gene rule | PMID
5,10-Methylenetetrahydrofolate:dUMP C-methyltransferase | (6R)-5,10-methylenetetrahydrofolate + dUMP <-> dTMP + dihydrofolate(2-) | intracellular | 2.1.1.45 | FN3523_1316 | -
5,6,7,8-tetrahydrofolate:NAD+ oxidoreductase | H(+) + NADH(2-) + dihydrofolate(2-) <-> (6S)-5,6,7,8-tetrahydrofolate + NAD(+) | intracellular | 1.5.1.3 | FN3523_0212 | -
dihydrofolate:NAD+ oxidoreductase | H(+) + NADH(2-) + folate <-> dihydrofolate(2-) + NAD(+) | intracellular | 1.5.1.3 | FN3523_0212 | -
5,6,7,8-tetrahydrofolate:NADP+ oxidoreductase | H(+) + dihydrofolate(2-) + NADPH <-> NADP(+) + (6S)-5,6,7,8-tetrahydrofolate | intracellular | 1.5.1.3 | FN3523_0212 | -
dihydrofolate:NADP+ oxidoreductase | H(+) + NADPH + folate <-> dihydrofolate(2-) + NADP(+) | intracellular | 1.5.1.3 | FN3523_0212 | -
5,10-methylenetetrahydrofolate:NADP+ oxidoreductase | (6R)-5,10-methylenetetrahydrofolate + NADP(+) <-> (6R)-5,10-methenyltetrahydrofolate + NADPH | intracellular | 1.5.1.5 | FN3523_0382 | -
R04326 | H2O + N(1)-(5-phospho-D-ribosyl)glycinamide(1-) + (6R)-5,10-methenyltetrahydrofolate <-> 2 H(+) + N(2)-formyl-N(1)-(5-phospho-D-ribosyl)glycinamide(2-) + (6S)-5,6,7,8-tetrahydrofolate | intracellular | 2.1.2.2 | FN3523_0385 or FN3523_1815 | -
10-Formyltetrahydrofolate:5'-phosphoribosylglycinamide formyltransferase | H(+) + N(2)-formyl-N(1)-(5-phospho-D-ribosyl)glycinamide(2-) + (6S)-5,6,7,8-tetrahydrofolate <-> 10-formyltetrahydrofolate(2-) + N(1)-(5-phospho-D-ribosyl)glycinamide(1-) | intracellular | 2.1.2.2 | FN3523_0385 or FN3523_1815 or FN3523_0161 | -
10-Formyltetrahydrofolate:5'-phosphoribosyl-5-amino-4-imidazolecarboxamide formyltransferase | 10-formyltetrahydrofolate(2-) + 5-amino-1-(5-phospho-D-ribosyl)imidazole-4-carboxamide(2-) <-> 5-formamido-1-(5-phospho-D-ribosyl)imidazole-4-carboxamide(2-) + (6S)-5,6,7,8-tetrahydrofolate | intracellular | 2.1.2.3 | FN3523_0161 or FN3523_0385 or FN3523_1815 | -
5,10-Methylenetetrahydrofolate:glycine hydroxymethyltransferase | (6R)-5,10-methylenetetrahydrofolate + H2O + glycine <-> L-serine + (6S)-5,6,7,8-tetrahydrofolate | intracellular | 2.1.2.1 | FN3523_1328 or FN3523_0463 | -
S-aminomethyldihydrolipoylprotein:(6S)-tetrahydrofolate aminomethyltransferase (ammonia-forming) | NH4(+) + dihydrolipoylprotein + (6R)-5,10-methylenetetrahydrofolate <-> (6S)-5,6,7,8-tetrahydrofolate + S(8)-aminomethyldihydrolipoylprotein | intracellular | 2.1.2.10 | FN3523_0463 or FN3523_1328 | -
10-Formyltetrahydrofolate amidohydrolase | H2O + 10-formyltetrahydrofolate(2-) <-> H(+) + formate + (6S)-5,6,7,8-tetrahydrofolate | intracellular | 3.5.1.10 | FN3523_0574 | -
Formate:tetrahydrofolate ligase (ADP-forming) | ATP + formate + (6S)-5,6,7,8-tetrahydrofolate <-> 10-formyltetrahydrofolate(2-) + ADP + phosphate | intracellular | 3.5.4.9, 6.3.4.3 | FN3523_0161 or FN3523_0385 or FN3523_1815 | -
5,10-Methenyltetrahydrofolate 5-hydrolase (decyclizing) | H2O + (6R)-5,10-methenyltetrahydrofolate <-> H(+) + 10-formyltetrahydrofolate(2-) | intracellular | 3.5.4.9, 6.3.4.3 | FN3523_0382 | -
10-Formyltetrahydrofolate:L-methionyl-tRNA N-formyltransferase | (6S)-5,6,7,8-tetrahydrofolate + N-formylmethionyl-tRNA(fMet) <-> 10-formyltetrahydrofolate(2-) + Met-tRNA(Met) | intracellular | 2.1.2.9 | FN3523_0982 | -
5,6,7,8-tetrahydrofolate:NAD+ oxidoreductase | 2 H(+) + 2 NADH(2-) + folate <-> (6S)-5,6,7,8-tetrahydrofolate + 2 NAD(+) | intracellular | 1.5.1.3 | FN3523_0212 | -
5,10-methylenetetrahydrofolate:NAD+ oxidoreductase | (6R)-5,10-methylenetetrahydrofolate + NAD(+) <-> NADH(2-) + (6R)-5,10-methenyltetrahydrofolate | intracellular | 1.5.1.15, 1.5.1.5 | FN3523_0382 | -
5-Formyltetrahydrofolate cyclo-ligase (ADP-forming) | H(+) + ATP + 5-Formyltetrahydrofolate <-> H(+) + (6R)-5,10-methenyltetrahydrofolate + ADP + phosphate | intracellular | 6.3.3.2 | FN3523_1307 | -
S-Aminomethyldihydrolipoylprotein:(6S)-tetrahydrofolate aminomethyltransferase (ammonia-forming) | H2O + (6R)-5,10-methenyltetrahydrofolate <-> H(+) + 5-Formyltetrahydrofolate | intracellular | 2.1.2.10 | FN3523_0463 | -
5,6,7,8-tetrahydrofolate:NADP+ oxidoreductase | 2 H(+) + 2 NADPH + folate <-> 2 NADP(+) + (6S)-5,6,7,8-tetrahydrofolate | intracellular | 1.5.1.3 | FN3523_0212 | -
5,10-Methylenetetrahydrofolate:D-alanine 2-hydroxymethyltransferase | D-alanine zwitterion + (6R)-5,10-methylenetetrahydrofolate + H2O <-> 2-methylserine zwitterion + (6S)-5,6,7,8-tetrahydrofolate | intracellular | 2.1.2.7 | FN3523_0463 or FN3523_1328 | -